# Oxidative phosphorylation - Hydrogenobaculum sp. HO
KEGG pathway hho00190
Organism: Hydrogenobaculum sp. HO (Prokaryotes > Bacteria > Aquificota > Hydrogenobaculum)
The steps and any description are KEGG's general ones. This genome's genes are matched to them by orthology.
Class: Metabolism > Energy metabolism

Reactions:
* Ubiquinone + NADH + H+ => Ubiquinol + NAD+. Ubiquinone + NADH + H+ + 4 H+ <=> Ubiquinol + NAD+ + 4 H+ (R11945, EC 7.1.1.2). Catalysed by NADH-quinone oxidoreductase subunit A: HydHO_0742, HydHO_0752; NADH-quinone oxidoreductase subunit B: HydHO_0743; NADH-quinone oxidoreductase subunit E: HydHO_0216; NADH-quinone oxidoreductase subunit F: HydHO_0217; NADH-quinone oxidoreductase subunit G: HydHO_0414; NADH-quinone oxidoreductase subunit H: HydHO_0745, HydHO_0754; NADH-quinone oxidoreductase subunit I: HydHO_0746, HydHO_0755; NADH-quinone oxidoreductase subunit J: HydHO_0747, HydHO_0756; NADH-quinone oxidoreductase subunit K: HydHO_0748, HydHO_0757; NADH-quinone oxidoreductase subunit L: HydHO_0749, HydHO_0758, HydHO_1096; NADH-quinone oxidoreductase subunit M: HydHO_0750, HydHO_0759; NADH-quinone oxidoreductase subunit N: HydHO_0751, HydHO_0760; NADH-quinone oxidoreductase subunit C/D: HydHO_0744, HydHO_0753.

Other genes on the map:
* HydHO_1501: ubiquinol-cytochrome c reductase, iron-sulfur subunit [K00411; EC 7.1.1.8]
* HydHO_1502: Cytochrome b/b6 domain containing protein [K00412]
* HydHO_1503: ubiquinol-cytochrome c reductase cytochrome c1 subunit [K00413]
* HydHO_0818: Cytochrome-c oxidase [K00404; EC 7.1.1.9]
* HydHO_0817: cytochrome C oxidase mono-heme subunit/FixO [K00405]
* HydHO_0458: cytochrome bd-I ubiquinol oxidase subunit 1 apoprotein [K00425; EC 7.1.1.7]
* HydHO_0459: cytochrome bd-I ubiquinol oxidase subunit 2 apoprotein [K00426; EC 7.1.1.7]
* HydHO_0319: cytochrome c class I [K08738]
* HydHO_1158: cytochrome c class I [K08738]
* HydHO_1009: ATP synthase F1, alpha subunit [K02111; EC 7.1.2.2, 7.2.2.1]
* HydHO_1016: ATP synthase F1, beta subunit [K02112; EC 7.1.2.2, 7.2.2.1]
* HydHO_1521: ATP synthase F1, gamma subunit [K02115]
* HydHO_1010: ATP synthase F1, delta subunit [K02113]
* HydHO_1082: ATP synthase F1, epsilon subunit [K02114]
* HydHO_0873: ATP synthase F0 subcomplex A subunit [K02108]
* HydHO_1012: H+transporting two-sector ATPase B/B' subunit [K02109]
* HydHO_1011: ATP synthase F0 subunit B [K02109]
* HydHO_0875: ATP synthase F0 subcomplex C subunit [K02110]
* kdpB (HydHO_1357): ATPase, P-type (transporting), HAD superfamily, subfamily IC, KdpB [K01535; EC 7.1.2.1]
* HydHO_0170: Inorganic diphosphatase [K01507; EC 3.6.1.1]

Modules complete in this genome:
* NADH:quinone oxidoreductase, prokaryotes (M00144)
* Cytochrome bc1 complex respiratory unit (M00151)
* F-type ATPase, prokaryotes and chloroplasts (M00157)
